A KEGG organism pathway
Organism: Streptomyces californicus (Prokaryotes > Bacteria > Actinomycetota > Streptomyces)
Derived from the reference map by orthology, which does not show that the pathway is active here.
Only part of this genome's gene assignments is listed here.

## Reaction sequence 1
1) Pyruvate => (S)-2-Acetolactate. (S)-2-Acetolactate + CO2 <=> 2 Pyruvate (R00226, EC 2.2.1.6). Catalysed by acetolactate synthase I/II/III large subunit: I6J39_03680, I6J39_11115, I6J39_25725; acetolactate synthase I/III small subunit: ilvN (I6J39_25730).
2) (S)-2-Acetolactate <=> 3-Hydroxy-3-methyl-2-oxobutanoic acid (R05071, EC 1.1.1.86). Catalysed by ketol-acid reductoisomerase: ilvC (I6J39_25735).
3) 3-Hydroxy-3-methyl-2-oxobutanoic acid => (R)-2,3-Dihydroxy-3-methylbutanoate. (R)-2,3-Dihydroxy-3-methylbutanoate + NADP+ <=> 3-Hydroxy-3-methyl-2-oxobutanoic acid + NADPH + H+ (R04440, EC 1.1.1.86). Catalysed by ketol-acid reductoisomerase: ilvC.
Alternative to steps 2-3: (S)-2-Acetolactate => (R)-2,3-Dihydroxy-3-methylbutanoate. (R)-2,3-Dihydroxy-3-methylbutanoate + NADP+ <=> (S)-2-Acetolactate + NADPH + H+ (R04439, EC 1.1.1.86). Catalysed by ketol-acid reductoisomerase: ilvC.
4) (R)-2,3-Dihydroxy-3-methylbutanoate => 3-Methyl-2-oxobutanoic acid. (R)-2,3-Dihydroxy-3-methylbutanoate <=> 3-Methyl-2-oxobutanoic acid + H2O (R04441, EC 4.2.1.9). Catalysed by dihydroxy-acid dehydratase: ilvD (I6J39_19785).
5) 3-Methyl-2-oxobutanoic acid <=> L-Valine. L-Valine + 2-Oxoglutarate <=> 3-Methyl-2-oxobutanoic acid + L-Glutamate (R01214, EC 2.6.1.42). Catalysed by branched-chain amino acid aminotransferase: I6J39_04830, I6J39_25805.
6) New starting compound: 2-Oxobutanoate => (S)-2-Aceto-2-hydroxybutanoate. Pyruvate + 2-Oxobutanoate <=> (S)-2-Aceto-2-hydroxybutanoate + CO2 (R08648, EC 2.2.1.6). Catalysed by acetolactate synthase I/II/III large subunit: I6J39_03680, I6J39_11115, I6J39_25725; acetolactate synthase I/III small subunit: ilvN.
7) (S)-2-Aceto-2-hydroxybutanoate <=> (R)-3-Hydroxy-3-methyl-2-oxopentanoate (R05069, EC 1.1.1.86). Catalysed by ketol-acid reductoisomerase: ilvC.
8) (R)-3-Hydroxy-3-methyl-2-oxopentanoate => (R)-2,3-Dihydroxy-3-methylpentanoate. (R)-2,3-Dihydroxy-3-methylpentanoate + NADP+ <=> (R)-3-Hydroxy-3-methyl-2-oxopentanoate + NADPH + H+ (R05068, EC 1.1.1.86). Catalysed by ketol-acid reductoisomerase: ilvC.
9) (R)-2,3-Dihydroxy-3-methylpentanoate => (S)-3-Methyl-2-oxopentanoic acid. (R)-2,3-Dihydroxy-3-methylpentanoate <=> (S)-3-Methyl-2-oxopentanoic acid + H2O (R05070, EC 4.2.1.9). Catalysed by dihydroxy-acid dehydratase: ilvD.
10) (S)-3-Methyl-2-oxopentanoic acid <=> L-Isoleucine. L-Isoleucine + 2-Oxoglutarate <=> (S)-3-Methyl-2-oxopentanoic acid + L-Glutamate (R02199, EC 2.6.1.42). Catalysed by branched-chain amino acid aminotransferase: I6J39_04830, I6J39_25805.

## Reaction sequence 2
1) L-Aspartate => 4-Phospho-L-aspartate. ATP + L-Aspartate <=> ADP + 4-Phospho-L-aspartate (R00480, EC 2.7.2.4). Catalysed by aspartate kinase: I6J39_15365.
2) 4-Phospho-L-aspartate => L-Aspartate 4-semialdehyde. L-Aspartate 4-semialdehyde + Orthophosphate + NADP+ <=> 4-Phospho-L-aspartate + NADPH + H+ (R02291, EC 1.2.1.11). Catalysed by aspartate-semialdehyde dehydrogenase: I6J39_10480, I6J39_15360.
3) L-Aspartate 4-semialdehyde => (2S,4S)-4-Hydroxy-2,3,4,5-tetrahydrodipicolinate. L-Aspartate 4-semialdehyde + Pyruvate <=> (2S,4S)-4-Hydroxy-2,3,4,5-tetrahydrodipicolinate + H2O (R10147, EC 4.3.3.7). Catalysed by 4-hydroxy-tetrahydrodipicolinate synthase: I6J39_06605, I6J39_27030.
4) (2S,4S)-4-Hydroxy-2,3,4,5-tetrahydrodipicolinate => 2,3,4,5-Tetrahydrodipicolinate. 2,3,4,5-Tetrahydrodipicolinate + NAD+ + H2O <=> (2S,4S)-4-Hydroxy-2,3,4,5-tetrahydrodipicolinate + NADH + H+ (R04198, EC 1.17.1.8). Catalysed by 4-hydroxy-tetrahydrodipicolinate reductase: I6J39_27005. Alternatively: 2,3,4,5-Tetrahydrodipicolinate + NADP+ + H2O <=> (2S,4S)-4-Hydroxy-2,3,4,5-tetrahydrodipicolinate + NADPH + H+ (R04199, EC 1.17.1.8). Catalysed by 4-hydroxy-tetrahydrodipicolinate reductase: I6J39_27005.
5) 2,3,4,5-Tetrahydrodipicolinate => N-Succinyl-2-L-amino-6-oxoheptanedioate. Succinyl-CoA + 2,3,4,5-Tetrahydrodipicolinate + H2O <=> CoA + N-Succinyl-2-L-amino-6-oxoheptanedioate (R04365, EC 2.3.1.117). Catalysed by 2,3,4,5-tetrahydropyridine-2,6-dicarboxylate N-succinyltransferase: dapD (I6J39_06610).
6) N-Succinyl-2-L-amino-6-oxoheptanedioate => N-Succinyl-LL-2,6-diaminoheptanedioate. N-Succinyl-LL-2,6-diaminoheptanedioate + 2-Oxoglutarate <=> N-Succinyl-2-L-amino-6-oxoheptanedioate + L-Glutamate (R04475, EC 2.6.1.17). Catalysed by acetylornithine/N-succinyldiaminopimelate aminotransferase: I6J39_05000; N-succinyldiaminopimelate aminotransferase: I6J39_15695.
7) N-Succinyl-LL-2,6-diaminoheptanedioate => LL-2,6-Diaminoheptanedioate. N-Succinyl-LL-2,6-diaminoheptanedioate + H2O <=> Succinate + LL-2,6-Diaminoheptanedioate (R02734, EC 3.5.1.18). Catalysed by succinyl-diaminopimelate desuccinylase: I6J39_23810.
8) LL-2,6-Diaminoheptanedioate <=> meso-2,6-Diaminoheptanedioate (R02735, EC 5.1.1.7). Catalysed by diaminopimelate epimerase: I6J39_27250.
9) meso-2,6-Diaminoheptanedioate => L-Lysine. meso-2,6-Diaminoheptanedioate <=> L-Lysine + CO2 (R00451, EC 4.1.1.20). Catalysed by diaminopimelate decarboxylase: lysA (I6J39_22290), lysA (I6J39_24815), I6J39_32025.

## Reaction sequence 3 (genes listed for only part of it)
1) L-Aspartate => 4-Phospho-L-aspartate. Reaction R00480 (I6J39_15365), as in step 1 of reaction sequence 2.
2) 4-Phospho-L-aspartate => L-Aspartate 4-semialdehyde. Reaction R02291 (I6J39_10480, I6J39_15360), as in step 2 of reaction sequence 2.
3) L-Aspartate 4-semialdehyde => L-Homoserine. L-Homoserine + NAD+ <=> L-Aspartate 4-semialdehyde + NADH + H+ (R01773, EC 1.1.1.3). Catalysed by homoserine dehydrogenase: I6J39_24820. Alternatively: L-Homoserine + NADP+ <=> L-Aspartate 4-semialdehyde + NADPH + H+ (R01775, EC 1.1.1.3). Catalysed by homoserine dehydrogenase: I6J39_24820.
4) L-Homoserine => O-Succinyl-L-homoserine. Succinyl-CoA + L-Homoserine <=> CoA + O-Succinyl-L-homoserine (R01777, EC 2.3.1.46). Catalysed by homoserine O-acetyltransferase/O-succinyltransferase: I6J39_01540.
5) O-Succinyl-L-homoserine => L-Cystathionine. O-Succinyl-L-homoserine + L-Cysteine <=> L-Cystathionine + Succinate (R03260, EC 2.5.1.48). Catalysed by cystathionine gamma-synthase: I6J39_22745.
6) From the product of step 3: L-Homoserine => O-Phospho-L-homoserine. ATP + L-Homoserine <=> ADP + O-Phospho-L-homoserine (R01771, EC 2.7.1.39). Catalysed by homoserine kinase: I6J39_24830.
7) O-Phospho-L-homoserine => L-Cystathionine. Reaction R13363.
8) L-Cystathionine => L-Homocysteine. L-Cystathionine + H2O <=> L-Homocysteine + Ammonia + Pyruvate (R01286, EC 4.4.1.13). Catalysed by cysteine-S-conjugate beta-lyase: I6J39_15655.
9) L-Homocysteine => L-Methionine. 5-Methyltetrahydrofolate + L-Homocysteine <=> Tetrahydrofolate + L-Methionine (R00946, EC 2.1.1.13). Catalysed by 5-methyltetrahydrofolate--homocysteine methyltransferase: metH (I6J39_05405). Alternatively: 5-Methyltetrahydropteroyltri-L-glutamate + L-Homocysteine <=> Tetrahydropteroyltri-L-glutamate + L-Methionine (R04405, EC 2.1.1.14). Catalysed by 5-methyltetrahydropteroyltriglutamate--homocysteine methyltransferase: metE (I6J39_29940).

## Reaction sequence 4
1) 5-Phospho-alpha-D-ribose 1-diphosphate => 1-(5-Phospho-D-ribosyl)-ATP. 1-(5-Phospho-D-ribosyl)-ATP + Diphosphate <=> ATP + 5-Phospho-alpha-D-ribose 1-diphosphate (R01071, EC 2.4.2.17). Catalysed by ATP phosphoribosyltransferase: I6J39_04310.
2) 1-(5-Phospho-D-ribosyl)-ATP => Phosphoribosyl-AMP. 1-(5-Phospho-D-ribosyl)-ATP + H2O <=> Phosphoribosyl-AMP + Diphosphate (R04035, EC 3.6.1.31). Catalysed by phosphoribosyl-ATP pyrophosphohydrolase: I6J39_04315.
3) Phosphoribosyl-AMP => 5-(5-Phospho-D-ribosylaminoformimino)-1-(5-phosphoribosyl)-imidazole-4-carboxamide. Phosphoribosyl-AMP + H2O <=> 5-(5-Phospho-D-ribosylaminoformimino)-1-(5-phosphoribosyl)-imidazole-4-carboxamide (R04037, EC 3.5.4.19). Catalysed by phosphoribosyl-AMP cyclohydrolase: hisI (I6J39_07310).
4) 5-(5-Phospho-D-ribosylaminoformimino)-1-(5-phosphoribosyl)-imidazole-4-carboxamide <=> N-(5'-Phospho-D-1'-ribulosylformimino)-5-amino-1-(5''-phospho-D-ribosyl)-4-imidazolecarboxamide (R04640, EC 5.3.1.16). Catalysed by phosphoribosyl isomerase A: priA (I6J39_07340).
5) N-(5'-Phospho-D-1'-ribulosylformimino)-5-amino-1-(5''-phospho-D-ribosyl)-4-imidazolecarboxamide => D-erythro-1-(Imidazol-4-yl)glycerol 3-phosphate. N-(5'-Phospho-D-1'-ribulosylformimino)-5-amino-1-(5''-phospho-D-ribosyl)-4-imidazolecarboxamide + L-Glutamine <=> D-erythro-1-(Imidazol-4-yl)glycerol 3-phosphate + 1-(5'-Phosphoribosyl)-5-amino-4-imidazolecarboxamide + L-Glutamate (R04558, EC 4.3.2.10). Catalysed by imidazole glycerol-phosphate synthase subunit HisF: I6J39_02335, hisF (I6J39_07330); imidazole glycerol-phosphate synthase subunit HisH: hisH (I6J39_07345).
6) D-erythro-1-(Imidazol-4-yl)glycerol 3-phosphate => 3-(Imidazol-4-yl)-2-oxopropyl phosphate. D-erythro-1-(Imidazol-4-yl)glycerol 3-phosphate <=> 3-(Imidazol-4-yl)-2-oxopropyl phosphate + H2O (R03457, EC 4.2.1.19). Catalysed by imidazoleglycerol-phosphate dehydratase: hisB (I6J39_07355).
7) 3-(Imidazol-4-yl)-2-oxopropyl phosphate => L-Histidinol phosphate. L-Histidinol phosphate + 2-Oxoglutarate <=> 3-(Imidazol-4-yl)-2-oxopropyl phosphate + L-Glutamate (R03243, EC 2.6.1.9). Catalysed by histidinol-phosphate aminotransferase: I6J39_06460, I6J39_07360, hisC (I6J39_17385).
8) L-Histidinol phosphate => L-Histidinol. L-Histidinol phosphate + H2O <=> L-Histidinol + Orthophosphate (R03013, EC 3.1.3.15). Catalysed by histidinol-phosphatase: hisN (I6J39_24190).
9) L-Histidinol => L-Histidinal. L-Histidinol + NAD+ <=> L-Histidinal + NADH + H+ (R03012, EC 1.1.1.23). Catalysed by histidinol dehydrogenase: hisD (I6J39_07365).
10) L-Histidinal => L-Histidine. L-Histidinal + H2O + NAD+ <=> L-Histidine + NADH + H+ (R01163, EC 1.1.1.23). Catalysed by histidinol dehydrogenase: hisD.

## Reaction sequence 5
1) Glycerone phosphate <=> D-Glyceraldehyde 3-phosphate. D-Glyceraldehyde 3-phosphate <=> Glycerone phosphate (R01015, EC 5.3.1.1). Catalysed by triosephosphate isomerase (TIM): I6J39_06755.
2) D-Glyceraldehyde 3-phosphate <=> 3-Phospho-D-glyceroyl phosphate. D-Glyceraldehyde 3-phosphate + Orthophosphate + NAD+ <=> 3-Phospho-D-glyceroyl phosphate + NADH + H+ (R01061, EC 1.2.1.12). Catalysed by glyceraldehyde 3-phosphate dehydrogenase (phosphorylating): gap (I6J39_06765), I6J39_31530.
3) 3-Phospho-D-glyceroyl phosphate <=> 3-Phospho-D-glycerate. ATP + 3-Phospho-D-glycerate <=> ADP + 3-Phospho-D-glyceroyl phosphate (R01512, EC 2.7.2.3). Catalysed by phosphoglycerate kinase: I6J39_06760.
4) 3-Phospho-D-glycerate <=> 2-Phospho-D-glycerate. 2-Phospho-D-glycerate <=> 3-Phospho-D-glycerate (R01518, EC 5.4.2.11). Catalysed by 2,3-bisphosphoglycerate-dependent phosphoglycerate mutase: I6J39_19075; 2,3-bisphosphoglycerate-dependent phosphoglycerate mutase: I6J39_25850.
5) 2-Phospho-D-glycerate <=> Phosphoenolpyruvate. 2-Phospho-D-glycerate <=> Phosphoenolpyruvate + H2O (R00658, EC 4.2.1.11). Catalysed by enolase 1/2/3: eno (I6J39_01150), eno (I6J39_12900).
6) Phosphoenolpyruvate => Pyruvate. ATP + Pyruvate <=> ADP + Phosphoenolpyruvate (R00200, EC 2.7.1.40). Catalysed by pyruvate kinase: pyk (I6J39_07045), pyk (I6J39_25170).

## Reaction sequence 6
1) L-Glutamate => N-Acetyl-L-glutamate. Acetyl-CoA + L-Glutamate <=> CoA + N-Acetyl-L-glutamate (R00259, EC 2.3.1.1). Catalysed by amino-acid N-acetyltransferase: I6J39_19685; glutamate N-acetyltransferase / amino-acid N-acetyltransferase: argJ (I6J39_05010); N-acetylglutamate synthase: I6J39_23785.
2) N-Acetyl-L-glutamate => N-Acetyl-L-glutamate 5-phosphate. ATP + N-Acetyl-L-glutamate <=> ADP + N-Acetyl-L-glutamate 5-phosphate (R02649, EC 2.7.2.8). Catalysed by acetylglutamate kinase: argB (I6J39_05005).
3) N-Acetyl-L-glutamate 5-phosphate => N-Acetyl-L-glutamate 5-semialdehyde. N-Acetyl-L-glutamate 5-semialdehyde + Orthophosphate + NADP+ <=> N-Acetyl-L-glutamate 5-phosphate + NADPH + H+ (R03443, EC 1.2.1.38). Catalysed by N-acetyl-gamma-glutamyl-phosphate reductase: I6J39_05015.
4) N-Acetyl-L-glutamate 5-semialdehyde => N-Acetylornithine. N-Acetylornithine + 2-Oxoglutarate <=> N-Acetyl-L-glutamate 5-semialdehyde + L-Glutamate (R02283, EC 2.6.1.11). Catalysed by acetylornithine/N-succinyldiaminopimelate aminotransferase: I6J39_05000.
5) N-Acetylornithine => L-Ornithine. N-Acetylornithine + L-Glutamate <=> L-Ornithine + N-Acetyl-L-glutamate (R02282, EC 2.3.1.35). Catalysed by glutamate N-acetyltransferase / amino-acid N-acetyltransferase: argJ.

## Reaction sequence 7
1) D-Fructose 6-phosphate + D-Glyceraldehyde 3-phosphate <=> D-Erythrose 4-phosphate + D-Xylulose 5-phosphate (R01067, EC 2.2.1.1). Catalysed by transketolase: I6J39_06695, I6J39_10405, I6J39_31560, I6J39_31565.
2) D-Erythrose 4-phosphate + D-Fructose 6-phosphate <=> Sedoheptulose 7-phosphate + D-Glyceraldehyde 3-phosphate. Sedoheptulose 7-phosphate + D-Glyceraldehyde 3-phosphate <=> D-Erythrose 4-phosphate + D-Fructose 6-phosphate (R08575, EC 2.2.1.2). Catalysed by transaldolase: tal (I6J39_06700).
3) Sedoheptulose 7-phosphate + D-Glyceraldehyde 3-phosphate <=> D-Ribose 5-phosphate + D-Xylulose 5-phosphate (R01641, EC 2.2.1.1). Catalysed by transketolase: I6J39_06695, I6J39_10405, I6J39_31560, I6J39_31565.
4) D-Xylulose 5-phosphate <=> D-Ribulose 5-phosphate. D-Ribulose 5-phosphate <=> D-Xylulose 5-phosphate (R01529, EC 5.1.3.1). Catalysed by ribulose-phosphate 3-epimerase: rpe (I6J39_04450).
5) D-Ribulose 5-phosphate <=> D-Ribose 5-phosphate. D-Ribose 5-phosphate <=> D-Ribulose 5-phosphate (R01056, EC 5.3.1.6). Catalysed by ribose 5-phosphate isomerase B: I6J39_10365.

## Reaction sequence 8
1) 3-Phospho-D-glycerate <=> 3-Phosphonooxypyruvate. 3-Phospho-D-glycerate + NAD+ <=> 3-Phosphonooxypyruvate + NADH + H+ (R01513, EC 1.1.1.95). Catalysed by D-3-phosphoglycerate dehydrogenase / 2-oxoglutarate reductase: I6J39_25740, I6J39_33770.
2) 3-Phosphonooxypyruvate <=> O-Phospho-L-serine. O-Phospho-L-serine + 2-Oxoglutarate <=> 3-Phosphonooxypyruvate + L-Glutamate (R04173, EC 2.6.1.52). Catalysed by phosphoserine aminotransferase: serC (I6J39_20180).
3) O-Phospho-L-serine => L-Serine. O-Phospho-L-serine + H2O <=> L-Serine + Orthophosphate (R00582, EC 3.1.3.3). Catalysed by phosphoserine phosphatase: serB (I6J39_06215).

## Reaction sequence 9
1) Oxaloacetate + Acetyl-CoA => Citrate. Citrate + CoA <=> Acetyl-CoA + H2O + Oxaloacetate (R00351, EC 2.3.3.1). Catalysed by citrate synthase: I6J39_03785, I6J39_10890, I6J39_20365, I6J39_27425, I6J39_27430.
2) Citrate => Isocitrate. Citrate <=> cis-Aconitate + H2O (R01325, EC 4.2.1.3). Catalysed by aconitate hydratase: acnA (I6J39_28275). Then: Isocitrate <=> cis-Aconitate + H2O (R01900, EC 4.2.1.3). Catalysed by aconitate hydratase: acnA. Alternatively: Citrate <=> Isocitrate (R01324, EC 4.2.1.3). Catalysed by aconitate hydratase: acnA.
3) Isocitrate => 2-Oxoglutarate. Isocitrate + NADP+ <=> Oxalosuccinate + NADPH + H+ (R01899, EC 1.1.1.42). Catalysed by isocitrate dehydrogenase: I6J39_29880. Then: Oxalosuccinate <=> 2-Oxoglutarate + CO2 (R00268, EC 1.1.1.42). Catalysed by isocitrate dehydrogenase: I6J39_29880. Alternatively: Isocitrate + NADP+ <=> 2-Oxoglutarate + CO2 + NADPH + H+ (R00267, EC 1.1.1.42). Catalysed by isocitrate dehydrogenase: I6J39_29880.

## Reaction sequence 10
1) L-Glutamate => L-Glutamyl 5-phosphate. ATP + L-Glutamate <=> ADP + L-Glutamyl 5-phosphate (R00239, EC 2.7.2.11). Catalysed by glutamate 5-kinase: I6J39_10190.
2) L-Glutamyl 5-phosphate => L-Glutamate 5-semialdehyde. L-Glutamate 5-semialdehyde + Orthophosphate + NADP+ <=> L-Glutamyl 5-phosphate + NADPH + H+ (R03313, EC 1.2.1.41). Catalysed by glutamate-5-semialdehyde dehydrogenase: I6J39_10180.
3) L-Glutamate 5-semialdehyde => (S)-1-Pyrroline-5-carboxylate. L-Glutamate 5-semialdehyde <=> (S)-1-Pyrroline-5-carboxylate + H2O (R03314). Non-enzymatic.
4) (S)-1-Pyrroline-5-carboxylate => L-Proline. L-Proline + NADP+ <=> (S)-1-Pyrroline-5-carboxylate + NADPH + H+ (R01251, EC 1.5.1.2). Catalysed by pyrroline-5-carboxylate reductase: proC (I6J39_19815).

## Reaction sequence 11
1) Carbamoyl phosphate + L-Ornithine => L-Citrulline. Carbamoyl phosphate + L-Ornithine <=> Orthophosphate + L-Citrulline (R01398, EC 2.1.3.3). Catalysed by ornithine carbamoyltransferase: I6J39_22850, argF (I6J39_27935).
2) L-Citrulline + L-Aspartate => N-(L-Arginino)succinate. ATP + L-Citrulline + L-Aspartate <=> AMP + Diphosphate + N-(L-Arginino)succinate (R01954, EC 6.3.4.5). Catalysed by argininosuccinate synthase: I6J39_04980.
3) N-(L-Arginino)succinate => L-Arginine + Fumarate. N-(L-Arginino)succinate <=> Fumarate + L-Arginine (R01086, EC 4.3.2.1). Catalysed by argininosuccinate lyase: argH (I6J39_04975).

## Reaction sequence 12
1) L-Serine + L-Homocysteine => L-Cystathionine. L-Serine + L-Homocysteine <=> L-Cystathionine + H2O (R01290, EC 4.2.1.22). Catalysed by cystathionine beta-synthase: I6J39_12830.
2) L-Cystathionine => L-Cysteine. L-Cystathionine + H2O <=> L-Cysteine + Ammonia + 2-Oxobutanoate (R01001, EC 4.4.1.1). Catalysed by cystathionine gamma-lyase: I6J39_17330, I6J39_29825.

## Reaction sequence 13 (genes listed for only part of it)
1) Phosphoenolpyruvate + D-Erythrose 4-phosphate => 2-Dehydro-3-deoxy-D-arabino-heptonate 7-phosphate. Phosphoenolpyruvate + D-Erythrose 4-phosphate + H2O <=> 2-Dehydro-3-deoxy-D-arabino-heptonate 7-phosphate + Orthophosphate (R01826, EC 2.5.1.54). Catalysed by 3-deoxy-7-phosphoheptulonate synthase: I6J39_07690.
2) 2-Dehydro-3-deoxy-D-arabino-heptonate 7-phosphate => 3-Dehydroquinate. 2-Dehydro-3-deoxy-D-arabino-heptonate 7-phosphate <=> 3-Dehydroquinate + Orthophosphate (R03083, EC 4.2.3.4). Catalysed by shikimate kinase / 3-dehydroquinate synthase: I6J39_04570.
3) 3-Dehydroquinate => 3-Dehydroshikimate. 3-Dehydroquinate <=> 3-Dehydroshikimate + H2O (R03084, EC 4.2.1.10). Catalysed by 3-dehydroquinate dehydratase II: I6J39_04565.
4) 3-Dehydroshikimate => Shikimate. Reaction R02413.
5) Shikimate => Shikimate 3-phosphate. ATP + Shikimate <=> ADP + Shikimate 3-phosphate (R02412, EC 2.7.1.71). Catalysed by shikimate kinase / 3-dehydroquinate synthase: I6J39_04570.
6) Shikimate 3-phosphate => 5-O-(1-Carboxyvinyl)-3-phosphoshikimate. Phosphoenolpyruvate + Shikimate 3-phosphate <=> Orthophosphate + 5-O-(1-Carboxyvinyl)-3-phosphoshikimate (R03460, EC 2.5.1.19). Catalysed by 3-phosphoshikimate 1-carboxyvinyltransferase: aroA (I6J39_24210), aroA (I6J39_26785).
7) 5-O-(1-Carboxyvinyl)-3-phosphoshikimate => Chorismate. 5-O-(1-Carboxyvinyl)-3-phosphoshikimate <=> Chorismate + Orthophosphate (R01714, EC 4.2.3.5). Catalysed by chorismate synthase: aroC (I6J39_04575).

## Reaction sequence 14
1) Chorismate => Anthranilate. Chorismate + Ammonia <=> Anthranilate + Pyruvate + H2O (R00985, EC 4.1.3.27). Catalysed by anthranilate synthase component I: I6J39_07305. Alternatively: Chorismate + L-Glutamine <=> Anthranilate + Pyruvate + L-Glutamate (R00986, EC 4.1.3.27). Catalysed by anthranilate synthase component I: I6J39_07305.
2) Anthranilate => N-(5-Phospho-D-ribosyl)anthranilate. N-(5-Phospho-D-ribosyl)anthranilate + Diphosphate <=> Anthranilate + 5-Phospho-alpha-D-ribose 1-diphosphate (R01073, EC 2.4.2.18). Catalysed by anthranilate phosphoribosyltransferase: trpD (I6J39_02305), trpD (I6J39_07820).
3) N-(5-Phospho-D-ribosyl)anthranilate <=> 1-(2-Carboxyphenylamino)-1-deoxy-D-ribulose 5-phosphate (R03509, EC 5.3.1.24). Catalysed by phosphoribosyl isomerase A: priA.
4) 1-(2-Carboxyphenylamino)-1-deoxy-D-ribulose 5-phosphate => Indoleglycerol phosphate. 1-(2-Carboxyphenylamino)-1-deoxy-D-ribulose 5-phosphate <=> Indoleglycerol phosphate + CO2 + H2O (R03508, EC 4.1.1.48). Catalysed by indole-3-glycerol phosphate synthase: trpC (I6J39_07285).
5) Indoleglycerol phosphate => L-Tryptophan. L-Serine + Indoleglycerol phosphate <=> L-Tryptophan + D-Glyceraldehyde 3-phosphate + H2O (R02722, EC 4.2.1.20). Catalysed by tryptophan synthase alpha chain: I6J39_07270; tryptophan synthase beta chain: trpB (I6J39_07275).

## Reaction sequence 15
1) Chorismate <=> Prephenate (R01715, EC 5.4.99.5). Catalysed by chorismate mutase: I6J39_07090; chorismate mutase: I6J39_21945; chorismate mutase: aroH (I6J39_05985).
2) Prephenate => Phenylpyruvate. Prephenate <=> Phenylpyruvate + H2O + CO2 (R01373, EC 4.2.1.51). Catalysed by prephenate dehydratase: pheA (I6J39_17475).
3) Phenylpyruvate => L-Phenylalanine. L-Phenylalanine + 2-Oxoglutarate <=> Phenylpyruvate + L-Glutamate (R00694, EC 2.6.1.1, 2.6.1.9). Catalysed by aspartate aminotransferase: I6J39_21285; histidinol-phosphate aminotransferase: I6J39_06460, I6J39_07360, hisC.

## Reaction sequence 16
1) Chorismate => Prephenate. Reaction R01715 (I6J39_07090, I6J39_21945, aroH), as in step 1 of reaction sequence 15.
2) Prephenate => 3-(4-Hydroxyphenyl)pyruvate. Prephenate + NAD+ <=> 3-(4-Hydroxyphenyl)pyruvate + CO2 + NADH + H+ (R01728, EC 1.3.1.12). Catalysed by prephenate dehydrogenase: I6J39_05980.
3) 3-(4-Hydroxyphenyl)pyruvate => L-Tyrosine. L-Tyrosine + 2-Oxoglutarate <=> 3-(4-Hydroxyphenyl)pyruvate + L-Glutamate (R00734, EC 2.6.1.1, 2.6.1.9). Catalysed by aspartate aminotransferase: I6J39_21285; histidinol-phosphate aminotransferase: I6J39_06460, I6J39_07360, hisC.

## Reaction sequence 17 (genes listed for only part of it)
1) Pyruvate => (R)-2-Methylmalate. Reaction R07399.
2) (R)-2-Methylmalate => 2-Methylmaleate. (R)-2-Methylmalate <=> 2-Methylmaleate + H2O (R03896, EC 4.2.1.35). Catalysed by 3-isopropylmalate/(R)-2-methylmalate dehydratase large subunit: leuC (I6J39_26095); 3-isopropylmalate/(R)-2-methylmalate dehydratase small subunit: leuD (I6J39_26100).
3) 2-Methylmaleate => D-erythro-3-Methylmalate. 2-Methylmaleate + H2O <=> D-erythro-3-Methylmalate (R03898, EC 4.2.1.35). Catalysed by 3-isopropylmalate/(R)-2-methylmalate dehydratase large subunit: leuC; 3-isopropylmalate/(R)-2-methylmalate dehydratase small subunit: leuD.
4) D-erythro-3-Methylmalate => 2-Oxobutanoate. 2-Oxobutanoate + CO2 + NADH + H+ <=> D-erythro-3-Methylmalate + NAD+ (R00994, EC 1.1.1.85). Catalysed by 3-isopropylmalate dehydrogenase: I6J39_25800.

## Reaction sequence 18 (genes listed for only part of it)
1) D-Ribulose 5-phosphate + Formaldehyde <=> D-arabino-Hex-3-ulose 6-phosphate. Reaction R05338.
2) D-arabino-Hex-3-ulose 6-phosphate <=> D-Fructose 6-phosphate. Reaction R05339.
3) D-Fructose 6-phosphate <=> D-Fructose 1,6-bisphosphate. ATP + D-Fructose 6-phosphate <=> ADP + D-Fructose 1,6-bisphosphate (R00756, EC 2.7.1.11). Catalysed by ATP-dependent phosphofructokinase / diphosphate-dependent phosphofructokinase: I6J39_03190, I6J39_25185.
4) D-Fructose 1,6-bisphosphate <=> D-Glyceraldehyde 3-phosphate. D-Fructose 1,6-bisphosphate <=> Glycerone phosphate + D-Glyceraldehyde 3-phosphate (R01068, EC 4.1.2.13). Catalysed by fructose-bisphosphate aldolase, class II: fbaA (I6J39_15660), I6J39_33505.

## Further reactions
L-Threonine => 2-Oxobutanoate. L-Threonine <=> 2-Oxobutanoate + Ammonia (R00996, EC 4.3.1.19). Catalysed by threonine dehydratase: I6J39_22800.
L-Methionine => S-Adenosyl-L-methionine. Orthophosphate + Diphosphate + S-Adenosyl-L-methionine <=> ATP + L-Methionine + H2O (R00177, EC 2.5.1.6). Catalysed by S-adenosylmethionine synthetase: I6J39_04475.
L-Arginine => L-Ornithine + Urea. L-Arginine + H2O <=> L-Ornithine + Urea (R00551, EC 3.5.3.1). Catalysed by arginase: I6J39_30310.
O-Phospho-L-homoserine => L-Threonine. O-Phospho-L-homoserine + H2O <=> L-Threonine + Orthophosphate (R01466, EC 4.2.3.1). Catalysed by threonine synthase: I6J39_14975, I6J39_17980, I6J39_23485, I6J39_24825.
L-Arogenate => L-Phenylalanine. L-Arogenate <=> L-Phenylalanine + H2O + CO2 (R00691, EC 4.2.1.51). Catalysed by prephenate dehydratase: pheA.
O-Acetyl-L-serine + Hydrogen sulfide => L-Cysteine. O-Acetyl-L-serine + Hydrogen sulfide <=> L-Cysteine + Acetate (R00897, EC 2.5.1.47). Catalysed by cysteine synthase: I6J39_02030.
D-Ribose 5-phosphate => 5-Phospho-alpha-D-ribose 1-diphosphate. ATP + D-Ribose 5-phosphate <=> AMP + 5-Phospho-alpha-D-ribose 1-diphosphate (R01049, EC 2.7.6.1). Catalysed by ribose-phosphate pyrophosphokinase: I6J39_13185.
L-Aspartate 4-semialdehyde => L-2,4-Diaminobutanoate. L-Glutamate + L-Aspartate 4-semialdehyde <=> 2-Oxoglutarate + L-2,4-Diaminobutanoate (R06977, EC 2.6.1.76). Catalysed by diaminobutyrate-2-oxoglutarate transaminase: ectB (I6J39_06485), I6J39_27275.
3-Methyl-2-oxobutanoic acid => alpha-Isopropylmalate. alpha-Isopropylmalate + CoA <=> Acetyl-CoA + 3-Methyl-2-oxobutanoic acid + H2O (R01213, EC 2.3.3.13). Catalysed by 2-isopropylmalate synthase: leuA (I6J39_09935), I6J39_25825.
alpha-Isopropylmalate => (2R,3S)-3-Isopropylmalate. (2R,3S)-3-Isopropylmalate <=> alpha-Isopropylmalate (R10170, EC 4.2.1.33). Catalysed by 3-isopropylmalate/(R)-2-methylmalate dehydratase large subunit: leuC; 3-isopropylmalate/(R)-2-methylmalate dehydratase small subunit: leuD.
(2R,3S)-3-Isopropylmalate => 4-Methyl-2-oxopentanoate. (2R,3S)-3-Isopropylmalate + NAD+ <=> 4-Methyl-2-oxopentanoate + CO2 + NADH + H+ (R10052, EC 1.1.1.85). Catalysed by 3-isopropylmalate dehydrogenase: I6J39_25800.
L-Aspartate <=> Oxaloacetate. L-Aspartate + 2-Oxoglutarate <=> Oxaloacetate + L-Glutamate (R00355, EC 2.6.1.1). Catalysed by aspartate aminotransferase: I6J39_21285.
L-Aspartate => L-Alanine. L-Aspartate <=> L-Alanine + CO2 (R00397, EC 4.1.1.12). Catalysed by aspartate 4-decarboxylase: I6J39_11340.
L-Aspartate => L-Asparagine. ATP + L-Aspartate + L-Glutamine + H2O <=> AMP + Diphosphate + L-Asparagine + L-Glutamate (R00578, EC 6.3.5.4). Catalysed by asparagine synthase (glutamine-hydrolysing): asnB (I6J39_09840), I6J39_14945, I6J39_32580.
L-Glutamate => L-Glutamine. ATP + L-Glutamate + Ammonia <=> ADP + Orthophosphate + L-Glutamine (R00253, EC 6.3.1.2). Catalysed by glutamine synthetase: I6J39_02470, glnA (I6J39_08055), I6J39_08115, glnA (I6J39_08290).
L-Glutamine => L-Glutamate. 2 L-Glutamate + NADP+ <=> L-Glutamine + 2-Oxoglutarate + NADPH + H+ (R00114, EC 1.4.1.13). Catalysed by glutamate synthase (NADPH) large chain: gltB (I6J39_07215); glutamate synthase (NADPH) small chain: I6J39_07210.
L-Threonine <=> Glycine. L-Threonine <=> Glycine + Acetaldehyde (R00751, EC 4.1.2.48). Catalysed by threonine aldolase: I6J39_02145.
Glycine <=> L-Serine. 5,10-Methylenetetrahydrofolate + Glycine + H2O <=> Tetrahydrofolate + L-Serine (R00945, EC 2.1.2.1). Catalysed by glycine hydroxymethyltransferase: I6J39_24785, I6J39_24870, I6J39_25515.
L-Serine => Pyruvate. L-Serine <=> Pyruvate + Ammonia (R00220, EC 4.3.1.17, 4.3.1.19). Catalysed by L-serine dehydratase: I6J39_25510; threonine dehydratase: I6J39_22800.
2-Oxoglutarate <=> L-Glutamate. L-Alanine + 2-Oxoglutarate <=> Pyruvate + L-Glutamate (R00258, EC 2.6.1.2). Catalysed by alanine-synthesizing transaminase: I6J39_06890, I6J39_23005.
(S)-1-Pyrroline-5-carboxylate => L-Proline. L-Proline + NAD+ <=> (S)-1-Pyrroline-5-carboxylate + NADH + H+ (R01248, EC 1.5.1.2). Catalysed by pyrroline-5-carboxylate reductase: proC.
O-Phospho-L-serine => L-Cysteine. O-Phospho-L-serine + Hydrogen sulfide <=> L-Cysteine + Orthophosphate (R07274, EC 2.5.1.47). Catalysed by cysteine synthase: I6J39_02030.
L-Histidinol => L-Histidine. L-Histidinol + 2 NAD+ + H2O <=> L-Histidine + 2 NADH + 2 H+ (R01158, EC 1.1.1.23). Catalysed by histidinol dehydrogenase: hisD.
L-Leucine <=> 4-Methyl-2-oxopentanoate. L-Leucine + 2-Oxoglutarate <=> 4-Methyl-2-oxopentanoate + L-Glutamate (R01090, EC 2.6.1.42). Catalysed by branched-chain amino acid aminotransferase: I6J39_04830, I6J39_25805.

Name of this pathway: Biosynthesis of amino acids - Streptomyces californicus
KEGG pathway scal01230
Class: Pathway map

This map presents a modular architecture of the biosynthesis pathways of twenty amino acids, which may be viewed as consisting of the core part and its extensions. The core part is the KEGG module for conversion of three-carbon compounds from glyceraldehyde-3P to pyruvate, together with the pathways around serine and glycine. This KEGG module is the most conserved one in the KEGG MODULE database and is found in almost all the completely sequenced genomes. The extensions are the pathways containing the reaction modules RM001, RM033, RM032, and RM002 for biosynthesis of branched-chain amino acids (left) and basic amino acids (bottom), and the pathways for biosynthesis of histidine and aromatic amino acids (top right). It is interesting to note that the so-called essential amino acids that cannot be synthesized in human and other organisms generally appear in these extensions. Furthermore, the bottom extension of basic amino acids appears to be most divergent containing multiple pathways for lysine biosynthesis and multiple gene sets for arginine biosynthesis.

## Modules complete in this genome
Valine/isoleucine biosynthesis, pyruvate => valine / 2-oxobutanoate => isoleucine (M00019)
Serine biosynthesis, glycerate-3P => serine (M00020)
Histidine biosynthesis, PRPP => histidine (M00026)
Ornithine biosynthesis, glutamate => ornithine (M00028)
Ectoine biosynthesis, aspartate => ectoine (M00033)
Cysteine biosynthesis, homocysteine + serine => cysteine (M00338)
Citrate cycle, first carbon oxidation, oxaloacetate => 2-oxoglutarate (M00010)
Glycolysis, core module involving three-carbon compounds (M00002)
PRPP biosynthesis, ribose-5P => PRPP (M00005)
Pentose phosphate pathway, non-oxidative phase, fructose-6P => ribose-5P (M00007)
Proline biosynthesis, glutamate => proline (M00015)
Lysine biosynthesis, succinyl-DAP pathway, aspartate => lysine (M00016)
Methionine biosynthesis, aspartate => homoserine => methionine (M00017)
Threonine biosynthesis, aspartate => homoserine => threonine (M00018)
Isoleucine biosynthesis, threonine => 2-oxobutanoate => isoleucine (M00570)
Leucine biosynthesis, 2-oxoisovalerate => 2-oxoisocaproate (M00432)
Arginine biosynthesis, ornithine => arginine (M00844)
